D-Alanine metabolism in an organism or community that the file does not name
Subsystem of 1496.3076.PATRIC.KEGGprot.bhi (csbl/cdifficile_diet_interactions), a genome-scale metabolic model of an organism or community that the file does not name. It holds 3 reactions and 5 genes.
The model file names no subsystems; reactions are grouped by the subsystem or pathway that their identifiers have in BiGG, VMH, KEGG or MetaCyc, so a group may be only a fragment of its pathway.
Identifiers like cdf:CD630_34630 are KEGG genes, often of other species, which seem to stand in for this genome's matching genes.

- L-Alanine ⇌ D-Alanine in the cytosol. ALAR (EC 5.1.1.1), encoded by cdf:CD630_34630.
- 2 D-Alanine + ATP → ADP + Phosphate + H+ + Ala-Ala in the cytosol. ALAALAr (EC 6.3.2.4), encoded by mmn:midi_01206 or cdf:CD630_14080.
- (Ribitol phosphate)n + ATP + D-Alanine ⇌ O-D-Alanyl-poly(ribitol phosphate) + PPi + AMP + H+ in the cytosol. D-Alanine:poly(ribitol phosphate) ligase (AMP-forming) (EC 6.1.1.13), encoded by cdc:CD196_2695 or cdc:CD196_2697.

Genes: mmn:midi_01206, cdf:CD630_14080, cdc:CD196_2695, cdc:CD196_2697, cdf:CD630_34630